AGORA2 Streptococcus mutans N66: Lipopolysaccharide biosynthesis
Organism: Streptococcus mutans N66
4 reactions and 6 genes.

1. glucosyltransferase III (LPS core synthesis) (GLCTR3), EC 2.4.1.-
   glucosyl-galactosyl-glucosyl-inner core oligosaccharide lipid A + UDPglucose => glucosyl-glucosyl-galactosyl-glucosyl-inner core oligosaccharide lipid A + H+ + UDP  (cytosol)
   Genes: SMU76_RS03105
   MetaNetX MNXR69159

2. Glucosyltransferase IV, reversible (GLCTR4r), EC 2.4.1.-
   phosphate + Sucrose <=> D-Fructose + D-Glucose 1-phosphate  (cytosol)
   Genes: WP_002290345.1 or SMU76_RS02165
   MetaNetX MNXR79288

3. 3-deoxy-manno-octulosonate cytidylyltransferase (KDOCT2), EC 2.7.7.38
   CTP + 3-Deoxy-D-manno-2-octulosonate => CMP-3-deoxy-D-manno-octulosonate + Diphosphate  (cytosol)
   Genes: SMU76_RS07935 or I6L88_RS00795
   MetaNetX MNXR69298

4. dTDP-4-dehydrorhamnose reductase, reversible (TDPDRRr), EC 1.1.1.133
   dTDP-4-dehydro-6-deoxy-L-mannose(2-) + H+ + NADPH <=> dTDP-L-rhamnose + NADP+  (cytosol)
   Genes: SMU76_RS07160 or SMU76_RS07160
   MetaNetX MNXR69950